MEint10152_SEED_model (celawson87/reverseEcology): Alanine, aspartate and glutamate metabolism
Organism: an organism or community that the file does not name
8 reactions and 9 genes.
The model file names no subsystems; reactions are grouped by the subsystem or pathway that their identifiers have in BiGG, VMH, KEGG or MetaCyc, so a group may be only a fragment of its pathway.

1. L-Alanine:NAD+ oxidoreductase (deaminating) (rxn00278_c0), EC 1.4.1.1
   H2O + NAD + L-Alanine <-> H+ + Pyruvate + NH3 + NADH  (cytosol_0)
   Genes: MEint10152_CDS_1440

2. L-Glutamate:ammonia ligase (ADP-forming) (rxn00187_c0), EC 6.3.1.2
   ATP + NH3 + L-Glutamate -> H+ + Phosphate + L-Glutamine + ADP  (cytosol_0)
   Genes: MEint10152_CDS_1708 or MEint10152_CDS_1721

3. L-Glutamine amidohydrolase (rxn00189_c0), EC 6.3.5.5
   H2O + L-Glutamine -> NH3 + L-Glutamate  (cytosol_0)
   Genes: MEint10152_CDS_1779

4. L-Aspartate:2-oxoglutarate aminotransferase (rxn00260_c0), EC 2.6.1.1
   L-Aspartate + 2-Oxoglutarate <-> Oxaloacetate + L-Glutamate  (cytosol_0)
   Genes: MEint10152_CDS_806

5. L-Glutamate:NAD+ oxidoreductase (deaminating) (rxn00182_c0), EC 1.4.1.4
   H2O + NAD + L-Glutamate <-> H+ + NH3 + NADH + 2-Oxoglutarate  (cytosol_0)
   Genes: MEint10152_CDS_969

6. L-aspartate:L-glutamine amido-ligase (AMP-forming) (rxn00416_c0), EC 6.3.5.4
   ATP + H2O + L-Aspartate + L-Glutamine -> AMP + L-Asparagine + PPi + L-Glutamate  (cytosol_0)
   Genes: MEint10152_CDS_1695

7. L-Asparagine amidohydrolase (rxn00342_c0), EC 3.5.1.38
   L-Asparagine + H2O -> L-Aspartate + NH3  (cytosol_0)
   Genes: MEint10152_CDS_1299

8. L-Aspartic acid:oxygen oxidoreductase (deaminating) (rxn00262_c0), EC 1.4.3.16
   L-Aspartate + H2O + O2 -> Oxaloacetate + NH3 + H2O2  (cytosol_0)
   Genes: MEint10152_CDS_722

Genes: MEint10152_CDS_1708, MEint10152_CDS_1721, MEint10152_CDS_722, MEint10152_CDS_806, MEint10152_CDS_1779, MEint10152_CDS_1440, MEint10152_CDS_969, MEint10152_CDS_1695, MEint10152_CDS_1299